Transport reactions in Homo sapiens (part 7 of 15)
Subsystem of ecModel (SysBioChalmers/EnzymeConstrained_humanModels), a genome-scale metabolic model of Homo sapiens. It holds 3405 reactions and 360 genes.

reaction | equation | compartment | EC | gene rule | PMID
(reversible) | homoserine [extracellular] + methionine [cytosol] → homoserine [cytosol] + methionine [extracellular] | several | - | SLC7A5 | -
(reversible) | glycine [extracellular] + homoserine [cytosol] → glycine [cytosol] + homoserine [extracellular] | several | - | SLC7A5 | -
Transport of Glycine   via Proton Symport, Reversible, Lysosomal (reversible) | glycine [cytosol] + H+ [cytosol] → glycine [lysosome] + H+ [lysosome] | several | 2.7.1.31 | SLC36A1 | -
HMR_5053 | glycine [lysosome] → glycine [cytosol] | several | - | SLC36A1 | -
Hydrolysis of Glycylycine for Uptake (reversible) (No1) | 2 glycine [cytosol] + 4.4803e-06 prot_Q96KP4 [extracellular] → H2O [cytosol] + Glycyl-Glycine [cytosol] | several | - | CNDP2 | -
Hydrolysis of Glycylycine for Uptake (No1) | H2O [cytosol] + Glycyl-Glycine [cytosol] + 4.4803e-06 prot_Q96KP4 [extracellular] → 2 glycine [cytosol] | several | - | CNDP2 | -
Hydrolysis of Glycylsarcosine for Uptake (reversible) (No1) | glycine [cytosol] + sarcosine [cytosol] + 6.6677e-06 prot_O14773 [extracellular] → H2O [cytosol] + Glycylsarcosine [cytosol] | several | - | TPP1 | -
Hydrolysis of Glycylsarcosine for Uptake (No1) | H2O [cytosol] + Glycylsarcosine [cytosol] + 6.6677e-06 prot_O14773 [extracellular] → glycine [cytosol] + sarcosine [cytosol] | several | - | TPP1 | -
Hydrolysis of Glycylproline (reversible) (No1) | glycine [cytosol] + proline [cytosol] + 4.067e-07 prot_P12955 [extracellular] → H2O [cytosol] + L-Prolinylglycine [cytosol] | several | - | PEPD | -
Hydrolysis of Glycylproline (No1) | H2O [cytosol] + L-Prolinylglycine [cytosol] + 4.067e-07 prot_P12955 [extracellular] → glycine [cytosol] + proline [cytosol] | several | - | PEPD | -
Hydrolysis of Glycylleucine (reversible) (arm) | glycine + leucine → pmet_GLYLEUHYDROc_REV | cytosol | - | DPEP1 or CNDP2 | -
Hydrolysis of Glycylleucine (reversible) (No1) | 1.9841e-07 prot_P16444 [extracellular] + pmet_GLYLEUHYDROc_REV [cytosol] → H2O [cytosol] + Glycylleucine [cytosol] | several | - | DPEP1 | -
Hydrolysis of Glycylleucine (arm) | H2O + Glycylleucine → pmet_GLYLEUHYDROc | cytosol | - | DPEP1 or CNDP2 | -
Hydrolysis of Glycylleucine (No1) | 1.9841e-07 prot_P16444 [extracellular] + pmet_GLYLEUHYDROc [cytosol] → glycine [cytosol] + leucine [cytosol] | several | - | DPEP1 | -
Hydrolysis of Prolylglycine (reversible) (No1) | glycine [cytosol] + proline [cytosol] + 4.067e-07 prot_P12955 [extracellular] → H2O [cytosol] + Glycylproline [cytosol] | several | - | PEPD | -
Hydrolysis of Prolylglycine (No1) | H2O [cytosol] + Glycylproline [cytosol] + 4.067e-07 prot_P12955 [extracellular] → glycine [cytosol] + proline [cytosol] | several | - | PEPD | -
HMR_5087 | proline [cytosol] → proline [extracellular] | several | - | SLC7A2 or SLC7A8 or SLC7A5 or SLC36A1 or SLC7A1 or SLC43A1 or SLC7A7 or SLC43A2 | -
HMR_5322 | Na+ [extracellular] + proline [extracellular] → Na+ [cytosol] + proline [cytosol] | several | - | SLC6A15 or SLC38A2 | -
HMR_5506 | proline [cytosol] + serine [extracellular] → proline [extracellular] + serine [cytosol] | several | - | SLC7A5 | -
HMR_5517 | methionine [cytosol] + proline [extracellular] → methionine [extracellular] + proline [cytosol] | several | - | SLC7A5 | -
HMR_5650 | methionine [extracellular] + Na+ [extracellular] + serine [cytosol] → methionine [cytosol] + Na+ [cytosol] + serine [extracellular] | several | - | SLC7A6 or SLC7A5 | -
HMR_5500 | methionine [cytosol] + serine [extracellular] → methionine [extracellular] + serine [cytosol] | several | - | SLC7A5 | -
HMR_5651 | methionine [extracellular] + Na+ [extracellular] + tryptophan [cytosol] → methionine [cytosol] + Na+ [cytosol] + tryptophan [extracellular] | several | - | SLC7A6 or SLC7A5 | -
HMR_5514 | methionine [cytosol] + tyrosine [extracellular] → methionine [extracellular] + tyrosine [cytosol] | several | - | SLC7A5 | -
HMR_5652 | methionine [extracellular] + Na+ [extracellular] + phenylalanine [cytosol] → methionine [cytosol] + Na+ [cytosol] + phenylalanine [extracellular] | several | - | SLC7A6 or SLC7A5 | -
HMR_5519 | methionine [cytosol] + valine [extracellular] → methionine [extracellular] + valine [cytosol] | several | - | SLC7A5 | -
HMR_5653 | methionine [extracellular] + Na+ [extracellular] + tyrosine [cytosol] → methionine [cytosol] + Na+ [cytosol] + tyrosine [extracellular] | several | - | SLC7A6 or SLC7A5 | -
HMR_5520 | methionine [cytosol] + threonine [extracellular] → methionine [extracellular] + threonine [cytosol] | several | - | SLC7A5 | -
HMR_5655 | leucine [cytosol] + methionine [extracellular] + Na+ [extracellular] → leucine [extracellular] + methionine [cytosol] + Na+ [cytosol] | several | - | SLC7A6 or SLC7A5 | -
HMR_5725 | leucine [extracellular] + Na+ [extracellular] + serine [cytosol] → leucine [cytosol] + Na+ [cytosol] + serine [extracellular] | several | - | SLC7A6 | -
HMR_5505 | leucine [cytosol] + serine [extracellular] → leucine [extracellular] + serine [cytosol] | several | - | SLC7A5 | -
HMR_5726 | leucine [extracellular] + methionine [cytosol] + Na+ [extracellular] → leucine [cytosol] + methionine [extracellular] + Na+ [cytosol] | several | - | SLC7A6 | -
HMR_5526 | leucine [cytosol] + tryptophan [extracellular] → leucine [extracellular] + tryptophan [cytosol] | several | - | SLC7A5 | -
HMR_5727 | leucine [extracellular] + Na+ [extracellular] + tryptophan [cytosol] → leucine [cytosol] + Na+ [cytosol] + tryptophan [extracellular] | several | - | SLC7A6 | -
HMR_5543 | leucine [cytosol] + tyrosine [extracellular] → leucine [extracellular] + tyrosine [cytosol] | several | - | SLC7A5 | -
HMR_5728 | leucine [extracellular] + Na+ [extracellular] + phenylalanine [cytosol] → leucine [cytosol] + Na+ [cytosol] + phenylalanine [extracellular] | several | - | SLC7A6 | -
HMR_5557 | leucine [cytosol] + proline [extracellular] → leucine [extracellular] + proline [cytosol] | several | - | SLC7A5 | -
HMR_5729 | leucine [extracellular] + Na+ [extracellular] + tyrosine [cytosol] → leucine [cytosol] + Na+ [cytosol] + tyrosine [extracellular] | several | - | SLC7A6 | -
HMR_5559 | leucine [cytosol] + valine [extracellular] → leucine [extracellular] + valine [cytosol] | several | - | SLC7A5 | -
HMR_5731 | leucine [extracellular] + Na+ [extracellular] + proline [cytosol] → leucine [cytosol] + Na+ [cytosol] + proline [extracellular] | several | - | SLC7A6 | -
HMR_5560 | leucine [cytosol] + threonine [extracellular] → leucine [extracellular] + threonine [cytosol] | several | - | SLC7A5 | -
HMR_5733 | leucine [extracellular] + Na+ [extracellular] + valine [cytosol] → leucine [cytosol] + Na+ [cytosol] + valine [extracellular] | several | - | SLC7A6 | -
HMR_5640 | leucine [cytosol] + Na+ [extracellular] + serine [extracellular] → leucine [extracellular] + Na+ [cytosol] + serine [cytosol] | several | - | SLC7A6 or SLC7A5 | -
HMR_5734 | leucine [extracellular] + Na+ [extracellular] + threonine [cytosol] → leucine [cytosol] + Na+ [cytosol] + threonine [extracellular] | several | - | SLC7A6 | -
HMR_5670 | leucine [cytosol] + Na+ [extracellular] + tryptophan [extracellular] → leucine [extracellular] + Na+ [cytosol] + tryptophan [cytosol] | several | - | SLC7A6 or SLC7A5 | -
HMR_5736 | isoleucine [cytosol] + leucine [extracellular] + Na+ [extracellular] → isoleucine [extracellular] + leucine [cytosol] + Na+ [cytosol] | several | - | SLC7A6 | -
HMR_5902 | isoleucine [extracellular] + lysine [cytosol] + Na+ [extracellular] → isoleucine [cytosol] + lysine [extracellular] + Na+ [cytosol] | several | - | SLC7A6 | -
HMR_5661 | isoleucine [cytosol] + methionine [extracellular] + Na+ [extracellular] → isoleucine [extracellular] + methionine [cytosol] + Na+ [cytosol] | several | - | SLC7A6 or SLC7A5 | -
HMR_5903 | arginine [cytosol] + isoleucine [extracellular] + Na+ [extracellular] → arginine [extracellular] + isoleucine [cytosol] + Na+ [cytosol] | several | - | SLC7A6 | -
HMR_5676 | isoleucine [cytosol] + Na+ [extracellular] + tryptophan [extracellular] → isoleucine [extracellular] + Na+ [cytosol] + tryptophan [cytosol] | several | - | SLC7A6 or SLC7A5 | -
HMR_5904 | isoleucine [extracellular] + Na+ [extracellular] + ornithine [cytosol] → isoleucine [cytosol] + Na+ [cytosol] + ornithine [extracellular] | several | - | SLC7A6 | -
HMR_5691 | isoleucine [cytosol] + Na+ [extracellular] + phenylalanine [extracellular] → isoleucine [extracellular] + Na+ [cytosol] + phenylalanine [cytosol] | several | - | SLC7A6 | -
HMR_5905 | histidine [cytosol] + isoleucine [extracellular] + Na+ [extracellular] → histidine [extracellular] + isoleucine [cytosol] + Na+ [cytosol] | several | - | SLC7A6 | -
HMR_5706 | isoleucine [cytosol] + Na+ [extracellular] + tyrosine [extracellular] → isoleucine [extracellular] + Na+ [cytosol] + tyrosine [cytosol] | several | - | SLC7A6 | -
HMR_5906 | citrulline [cytosol] + isoleucine [extracellular] + Na+ [extracellular] → citrulline [extracellular] + isoleucine [cytosol] + Na+ [cytosol] | several | - | SLC7A6 | -
HMR_5751 | isoleucine [cytosol] + Na+ [extracellular] + proline [extracellular] → isoleucine [extracellular] + Na+ [cytosol] + proline [cytosol] | several | - | SLC7A6 | -
(reversible) | isoleucine [extracellular] → isoleucine [cytosol] | several | - | (SLC7A8 and SLC3A2) or SLC7A2 or SLC7A5 or SLC36A1 or SLC7A1 or SLC43A1 or SLC7A7 or SLC43A2 | -
HMR_5781 | isoleucine [cytosol] + Na+ [extracellular] + valine [extracellular] → isoleucine [extracellular] + Na+ [cytosol] + valine [cytosol] | several | - | SLC7A6 | -
(reversible) | isoleucine [extracellular] + serine [cytosol] → isoleucine [cytosol] + serine [extracellular] | several | - | SLC7A5 | -
HMR_5796 | isoleucine [cytosol] + Na+ [extracellular] + threonine [extracellular] → isoleucine [extracellular] + Na+ [cytosol] + threonine [cytosol] | several | - | SLC7A6 | -
(reversible) | isoleucine [extracellular] + methionine [cytosol] → isoleucine [cytosol] + methionine [extracellular] | several | - | SLC7A5 | -
(reversible) | glycine [extracellular] + isoleucine [cytosol] → glycine [cytosol] + isoleucine [extracellular] | several | - | SLC7A5 | -
(reversible) | isoleucine [extracellular] + tryptophan [cytosol] → isoleucine [cytosol] + tryptophan [extracellular] | several | - | SLC7A5 or ABCA1 | -
(reversible) | alanine [extracellular] + isoleucine [cytosol] → alanine [cytosol] + isoleucine [extracellular] | several | - | SLC7A5 | -
(reversible) | isoleucine [extracellular] + phenylalanine [cytosol] → isoleucine [cytosol] + phenylalanine [extracellular] | several | - | SLC7A5 or ABCA1 | -
(reversible) | glutamine [extracellular] + isoleucine [cytosol] → glutamine [cytosol] + isoleucine [extracellular] | several | - | SLC7A5 | -
(reversible) | isoleucine [extracellular] + tyrosine [cytosol] → isoleucine [cytosol] + tyrosine [extracellular] | several | - | SLC7A5 | -
(reversible) | cysteine [extracellular] + isoleucine [cytosol] → cysteine [cytosol] + isoleucine [extracellular] | several | - | SLC7A5 | -
(reversible) | isoleucine [extracellular] + leucine [cytosol] → isoleucine [cytosol] + leucine [extracellular] | several | - | SLC7A5 | -
(reversible) | asparagine [extracellular] + isoleucine [cytosol] → asparagine [cytosol] + isoleucine [extracellular] | several | - | SLC7A5 | -
(reversible) | isoleucine [extracellular] + proline [cytosol] → isoleucine [cytosol] + proline [extracellular] | several | - | SLC7A5 | -
(reversible) | homoserine [extracellular] + isoleucine [cytosol] → homoserine [cytosol] + isoleucine [extracellular] | several | - | SLC7A5 | -
(reversible) | alanine [extracellular] + homoserine [cytosol] → alanine [cytosol] + homoserine [extracellular] | several | - | SLC7A5 | -
(reversible) | homoserine [extracellular] + tryptophan [cytosol] → homoserine [cytosol] + tryptophan [extracellular] | several | - | SLC7A5 or ABCA1 | -
(reversible) | glutamine [extracellular] + homoserine [cytosol] → glutamine [cytosol] + homoserine [extracellular] | several | - | SLC7A5 | -
(reversible) | homoserine [extracellular] + phenylalanine [cytosol] → homoserine [cytosol] + phenylalanine [extracellular] | several | - | SLC7A5 or ABCA1 | -
(reversible) | cysteine [extracellular] + homoserine [cytosol] → cysteine [cytosol] + homoserine [extracellular] | several | - | SLC7A5 | -
(reversible) | homoserine [extracellular] + tyrosine [cytosol] → homoserine [cytosol] + tyrosine [extracellular] | several | - | SLC7A5 | -
(reversible) | asparagine [extracellular] + homoserine [cytosol] → asparagine [cytosol] + homoserine [extracellular] | several | - | SLC7A5 | -
(reversible) | homoserine [extracellular] + leucine [cytosol] → homoserine [cytosol] + leucine [extracellular] | several | - | SLC7A5 | -
HMR_5872 | leucine [extracellular] + lysine [cytosol] + Na+ [extracellular] → leucine [cytosol] + lysine [extracellular] + Na+ [cytosol] | several | - | SLC7A6 | -
HMR_5685 | leucine [cytosol] + Na+ [extracellular] + phenylalanine [extracellular] → leucine [extracellular] + Na+ [cytosol] + phenylalanine [cytosol] | several | - | SLC7A6 | -
HMR_5873 | arginine [cytosol] + leucine [extracellular] + Na+ [extracellular] → arginine [extracellular] + leucine [cytosol] + Na+ [cytosol] | several | - | SLC7A6 or SLC7A7 or SLC3A2 | -
HMR_5700 | leucine [cytosol] + Na+ [extracellular] + tyrosine [extracellular] → leucine [extracellular] + Na+ [cytosol] + tyrosine [cytosol] | several | - | SLC7A6 | -
HMR_5874 | leucine [extracellular] + Na+ [extracellular] + ornithine [cytosol] → leucine [cytosol] + Na+ [cytosol] + ornithine [extracellular] | several | - | SLC7A6 | -
HMR_5746 | leucine [cytosol] + Na+ [extracellular] + proline [extracellular] → leucine [extracellular] + Na+ [cytosol] + proline [cytosol] | several | - | SLC7A6 | -
HMR_5875 | histidine [cytosol] + leucine [extracellular] + Na+ [extracellular] → histidine [extracellular] + leucine [cytosol] + Na+ [cytosol] | several | - | SLC7A6 | -
HMR_5776 | leucine [cytosol] + Na+ [extracellular] + valine [extracellular] → leucine [extracellular] + Na+ [cytosol] + valine [cytosol] | several | - | SLC7A6 | -
HMR_5876 | citrulline [cytosol] + leucine [extracellular] + Na+ [extracellular] → citrulline [extracellular] + leucine [cytosol] + Na+ [cytosol] | several | - | SLC7A6 | -
HMR_5791 | leucine [cytosol] + Na+ [extracellular] + threonine [extracellular] → leucine [extracellular] + Na+ [cytosol] + threonine [cytosol] | several | - | SLC7A6 | -
Transport of Leucine by Y+Lat1 Or Y+Lat2 with Symporter of H | arginine [cytosol] + H+ [extracellular] + leucine [extracellular] → arginine [extracellular] + H+ [cytosol] + leucine [cytosol] | several | - | (SLC7A6 and SLC3A2) or (SLC7A7 and SLC3A2) | -
Transport of 3, 4-Dihydroxy-L-Phenylalanine by Lat1 in Association with 4F2Hc, Across the Apical Surface of the Membranes | L-dopa [extracellular] + leucine [cytosol] → L-dopa [cytosol] + leucine [extracellular] | several | - | SLC7A5 and SLC3A2 | -
(reversible) | leucine [extracellular] → leucine [cytosol] | several | - | (SLC7A8 and SLC3A2) or SLC7A2 or SLC7A5 or SLC36A1 or SLC7A1 or SLC43A1 or SLC7A7 or SLC43A2 | -
Transport of L-Kynurenine | leucine [cytosol] + kynurenine [extracellular] → kynurenine [cytosol] + leucine [extracellular] | several | 5.1.3.1 | SLC43A1 | -
Transport of L-Kynurenine (reversible) | kynurenine [cytosol] → kynurenine [extracellular] | several | - | SLC43A1 or SLC43A2 | -
Transport of L-Kynurenine | kynurenine [extracellular] → kynurenine [cytosol] | several | - | SLC43A1 or SLC43A2 | -
Transport of L-Kynurenine (reversible) | kynurenine [cytosol] + phenylalanine [extracellular] → phenylalanine [cytosol] + kynurenine [extracellular] | several | - | SLC7A8 | -
Transport of L-Kynurenine | phenylalanine [cytosol] + kynurenine [extracellular] → kynurenine [cytosol] + phenylalanine [extracellular] | several | - | SLC7A8 | -
Transport of L-Kynurenine (reversible) | kynurenine [cytosol] + leucine [extracellular] → leucine [cytosol] + kynurenine [extracellular] | several | 5.1.3.1 | SLC43A1 | -
(reversible) | glycine [extracellular] + leucine [cytosol] → glycine [cytosol] + leucine [extracellular] | several | - | SLC7A5 | -
(reversible) | leucine [extracellular] + serine [cytosol] → leucine [cytosol] + serine [extracellular] | several | - | SLC7A5 | -
(reversible) | alanine [extracellular] + leucine [cytosol] → alanine [cytosol] + leucine [extracellular] | several | - | SLC7A5 | -
(reversible) | leucine [extracellular] + methionine [cytosol] → leucine [cytosol] + methionine [extracellular] | several | - | SLC7A5 and SLC3A2 | -
(reversible) | glutamine [extracellular] + leucine [cytosol] → glutamine [cytosol] + leucine [extracellular] | several | - | SLC7A5 | -
(reversible) | leucine [extracellular] + tryptophan [cytosol] → leucine [cytosol] + tryptophan [extracellular] | several | - | SLC7A5 | -
(reversible) | asparagine [extracellular] + leucine [cytosol] → asparagine [cytosol] + leucine [extracellular] | several | - | SLC7A5 | -
(reversible) | leucine [extracellular] + phenylalanine [cytosol] → leucine [cytosol] + phenylalanine [extracellular] | several | - | SLC7A5 or ABCA1 | -
Hydrolysis of Leucylleucine (reversible) (No1) | 2 leucine [cytosol] + 8.8146e-07 prot_P28838 [extracellular] → H2O [cytosol] + Leucylleucine [cytosol] | several | - | LAP3 | -
Hydrolysis of Leucylleucine (No1) | H2O [cytosol] + Leucylleucine [cytosol] + 8.8146e-07 prot_P28838 [extracellular] → 2 leucine [cytosol] | several | - | LAP3 | -
HMR_5680 | Na+ [extracellular] + phenylalanine [extracellular] + serine [cytosol] → Na+ [cytosol] + phenylalanine [cytosol] + serine [extracellular] | several | - | SLC7A6 | -
HMR_5533 | phenylalanine [cytosol] + tyrosine [extracellular] → phenylalanine [extracellular] + tyrosine [cytosol] | several | - | SLC7A5 or ABCA1 | -
HMR_5681 | methionine [cytosol] + Na+ [extracellular] + phenylalanine [extracellular] → methionine [extracellular] + Na+ [cytosol] + phenylalanine [cytosol] | several | - | SLC7A6 | -
HMR_5656 | methionine [extracellular] + Na+ [extracellular] + proline [cytosol] → methionine [cytosol] + Na+ [cytosol] + proline [extracellular] | several | - | SLC7A6 or SLC7A5 | -
HMR_5635 | methionine [cytosol] + Na+ [extracellular] + serine [extracellular] → methionine [extracellular] + Na+ [cytosol] + serine [cytosol] | several | - | SLC7A6 or SLC7A5 | -
HMR_5658 | methionine [extracellular] + Na+ [extracellular] + valine [cytosol] → methionine [cytosol] + Na+ [cytosol] + valine [extracellular] | several | - | SLC7A6 or SLC7A5 | -
HMR_5666 | methionine [cytosol] + Na+ [extracellular] + tryptophan [extracellular] → methionine [extracellular] + Na+ [cytosol] + tryptophan [cytosol] | several | - | SLC7A6 or SLC7A5 | -
HMR_5659 | methionine [extracellular] + Na+ [extracellular] + threonine [cytosol] → methionine [cytosol] + Na+ [cytosol] + threonine [extracellular] | several | - | SLC7A6 or SLC7A5 | -
HMR_5696 | methionine [cytosol] + Na+ [extracellular] + tyrosine [extracellular] → methionine [extracellular] + Na+ [cytosol] + tyrosine [cytosol] | several | - | SLC7A6 | -
HMR_5847 | lysine [cytosol] + methionine [extracellular] + Na+ [extracellular] → lysine [extracellular] + methionine [cytosol] + Na+ [cytosol] | several | - | SLC7A6 | -
HMR_5071 | lysine [extracellular] → lysine [cytosol] | several | - | SLC7A2 or SLC7A1 | -
HMR_5579 | lysine [cytosol] + ornithine [extracellular] → lysine [extracellular] + ornithine [cytosol] | several | - | SLC7A6 or SLC7A5 | -
HMR_8917 | lysine [extracellular] + Na+ [extracellular] → lysine [cytosol] + Na+ [cytosol] | several | - | SLC22A5 or SLC6A14 | -
HMR_5842 | lysine [cytosol] + Na+ [extracellular] + serine [extracellular] → lysine [extracellular] + Na+ [cytosol] + serine [cytosol] | several | - | SLC7A6 or SLC7A7 | -
(reversible) | lysine [extracellular] + ornithine [cytosol] → lysine [cytosol] + ornithine [extracellular] | several | - | SLC7A6 or SLC7A5 | -
HMR_5852 | lysine [cytosol] + Na+ [extracellular] + tryptophan [extracellular] → lysine [extracellular] + Na+ [cytosol] + tryptophan [cytosol] | several | - | SLC7A6 | -
HMR_5080 | tryptophan [cytosol] → tryptophan [extracellular] | several | - | (SLC7A8 and SLC3A2) or SLC7A2 or SLC7A5 or SLC36A1 or SLC7A1 or SLC43A1 or SLC7A7 or SLC43A2 | -
HMR_5527 | proline [cytosol] + tryptophan [extracellular] → proline [extracellular] + tryptophan [cytosol] | several | - | SLC7A5 or ABCA1 | -
HMR_5536 | phenylalanine [cytosol] + proline [extracellular] → phenylalanine [extracellular] + proline [cytosol] | several | - | SLC7A5 or ABCA1 | -
HMR_5682 | Na+ [extracellular] + phenylalanine [extracellular] + tryptophan [cytosol] → Na+ [cytosol] + phenylalanine [cytosol] + tryptophan [extracellular] | several | - | SLC7A6 | -
HMR_5538 | phenylalanine [cytosol] + valine [extracellular] → phenylalanine [extracellular] + valine [cytosol] | several | - | SLC7A5 or ABCA1 | -
HMR_5683 | Na+ [extracellular] + phenylalanine [extracellular] + tyrosine [cytosol] → Na+ [cytosol] + phenylalanine [cytosol] + tyrosine [extracellular] | several | - | SLC7A6 | -
HMR_5539 | phenylalanine [cytosol] + threonine [extracellular] → phenylalanine [extracellular] + threonine [cytosol] | several | - | SLC7A5 or ABCA1 | -
HMR_5686 | Na+ [extracellular] + phenylalanine [extracellular] + proline [cytosol] → Na+ [cytosol] + phenylalanine [cytosol] + proline [extracellular] | several | - | SLC7A6 | -
HMR_5637 | Na+ [extracellular] + phenylalanine [cytosol] + serine [extracellular] → Na+ [cytosol] + phenylalanine [extracellular] + serine [cytosol] | several | - | SLC7A6 or SLC7A5 | -
HMR_5688 | Na+ [extracellular] + phenylalanine [extracellular] + valine [cytosol] → Na+ [cytosol] + phenylalanine [cytosol] + valine [extracellular] | several | - | SLC7A6 | -
HMR_5667 | Na+ [extracellular] + phenylalanine [cytosol] + tryptophan [extracellular] → Na+ [cytosol] + phenylalanine [extracellular] + tryptophan [cytosol] | several | - | SLC7A6 or SLC7A5 | -
HMR_5689 | Na+ [extracellular] + phenylalanine [extracellular] + threonine [cytosol] → Na+ [cytosol] + phenylalanine [cytosol] + threonine [extracellular] | several | - | SLC7A6 | -
HMR_5698 | Na+ [extracellular] + phenylalanine [cytosol] + tyrosine [extracellular] → Na+ [cytosol] + phenylalanine [extracellular] + tyrosine [cytosol] | several | - | SLC7A6 | -
HMR_5857 | lysine [cytosol] + Na+ [extracellular] + phenylalanine [extracellular] → lysine [extracellular] + Na+ [cytosol] + phenylalanine [cytosol] | several | - | SLC7A6 | -
HMR_5743 | Na+ [extracellular] + phenylalanine [cytosol] + proline [extracellular] → Na+ [cytosol] + phenylalanine [extracellular] + proline [cytosol] | several | - | SLC7A6 | -
HMR_5858 | arginine [cytosol] + Na+ [extracellular] + phenylalanine [extracellular] → arginine [extracellular] + Na+ [cytosol] + phenylalanine [cytosol] | several | - | SLC7A6 | -
HMR_5773 | Na+ [extracellular] + phenylalanine [cytosol] + valine [extracellular] → Na+ [cytosol] + phenylalanine [extracellular] + valine [cytosol] | several | - | SLC7A6 | -
HMR_5859 | Na+ [extracellular] + ornithine [cytosol] + phenylalanine [extracellular] → Na+ [cytosol] + ornithine [extracellular] + phenylalanine [cytosol] | several | - | SLC7A6 | -
HMR_5094 | ornithine [extracellular] → ornithine [cytosol] | several | - | SLC7A2 or SLC7A1 | -
HMR_5844 | Na+ [extracellular] + ornithine [cytosol] + serine [extracellular] → Na+ [cytosol] + ornithine [extracellular] + serine [cytosol] | several | - | SLC7A6 | -
HMR_5508 | serine [cytosol] + valine [extracellular] → serine [extracellular] + valine [cytosol] | several | - | SLC7A5 | -
HMR_5636 | Na+ [extracellular] + serine [extracellular] + tryptophan [cytosol] → Na+ [cytosol] + serine [cytosol] + tryptophan [extracellular] | several | - | SLC7A6 or SLC7A5 | -
HMR_5509 | serine [cytosol] + threonine [extracellular] → serine [extracellular] + threonine [cytosol] | several | - | SLC7A5 | -
HMR_5638 | Na+ [extracellular] + serine [extracellular] + tyrosine [cytosol] → Na+ [cytosol] + serine [cytosol] + tyrosine [extracellular] | several | - | SLC7A6 or SLC7A5 | -
HMR_5665 | Na+ [extracellular] + serine [cytosol] + tryptophan [extracellular] → Na+ [cytosol] + serine [extracellular] + tryptophan [cytosol] | several | - | SLC7A6 or SLC7A5 | -
HMR_5641 | Na+ [extracellular] + proline [cytosol] + serine [extracellular] → Na+ [cytosol] + proline [extracellular] + serine [cytosol] | several | - | SLC7A6 or SLC7A5 | -
HMR_5740 | Na+ [extracellular] + proline [extracellular] + serine [cytosol] → Na+ [cytosol] + proline [cytosol] + serine [extracellular] | several | - | SLC7A6 | -
HMR_5544 | proline [cytosol] + tyrosine [extracellular] → proline [extracellular] + tyrosine [cytosol] | several | - | SLC7A5 | -
HMR_5741 | methionine [cytosol] + Na+ [extracellular] + proline [extracellular] → methionine [extracellular] + Na+ [cytosol] + proline [cytosol] | several | - | SLC7A6 | -
HMR_5848 | arginine [cytosol] + methionine [extracellular] + Na+ [extracellular] → arginine [extracellular] + methionine [cytosol] + Na+ [cytosol] | several | - | SLC7A6 | -
HMR_5771 | methionine [cytosol] + Na+ [extracellular] + valine [extracellular] → methionine [extracellular] + Na+ [cytosol] + valine [cytosol] | several | - | SLC7A6 | -
HMR_5849 | methionine [extracellular] + Na+ [extracellular] + ornithine [cytosol] → methionine [cytosol] + Na+ [cytosol] + ornithine [extracellular] | several | - | SLC7A6 | -
HMR_5786 | methionine [cytosol] + Na+ [extracellular] + threonine [extracellular] → methionine [extracellular] + Na+ [cytosol] + threonine [cytosol] | several | - | SLC7A6 | -
HMR_5851 | citrulline [cytosol] + methionine [extracellular] + Na+ [extracellular] → citrulline [extracellular] + methionine [cytosol] + Na+ [cytosol] | several | - | SLC7A6 | -
Transport of Methionine by Y+Lat1 Or Y+Lat2 with Symporter of H | arginine [cytosol] + H+ [extracellular] + methionine [extracellular] → arginine [extracellular] + H+ [cytosol] + methionine [cytosol] | several | - | (SLC7A6 and SLC3A2) or (SLC7A7 and SLC3A2) | -
(reversible) | methionine [extracellular] + serine [cytosol] → methionine [cytosol] + serine [extracellular] | several | - | SLC7A5 | -
HMR_5643 | Na+ [extracellular] + serine [extracellular] + valine [cytosol] → Na+ [cytosol] + serine [cytosol] + valine [extracellular] | several | - | SLC7A6 or SLC7A5 | -
HMR_5695 | Na+ [extracellular] + serine [cytosol] + tyrosine [extracellular] → Na+ [cytosol] + serine [extracellular] + tyrosine [cytosol] | several | - | SLC7A6 | -
HMR_5644 | Na+ [extracellular] + serine [extracellular] + threonine [cytosol] → Na+ [cytosol] + serine [cytosol] + threonine [extracellular] | several | - | SLC7A6 or SLC1A5 or SLC1A4 | -
HMR_5770 | Na+ [extracellular] + serine [cytosol] + valine [extracellular] → Na+ [cytosol] + serine [extracellular] + valine [cytosol] | several | - | SLC7A6 | -
HMR_5846 | citrulline [cytosol] + Na+ [extracellular] + serine [extracellular] → citrulline [extracellular] + Na+ [cytosol] + serine [cytosol] | several | - | SLC7A6 | -
HMR_5785 | Na+ [extracellular] + serine [cytosol] + threonine [extracellular] → Na+ [cytosol] + serine [extracellular] + threonine [cytosol] | several | - | SLC7A6 or SLC1A5 or SLC1A4 | -
HMR_6374 | H+ [extracellular] + serine [extracellular] → H+ [cytosol] + serine [cytosol] | several | - | SLC36A1 or SLC36A4 | -
(reversible) | phenylalanine [extracellular] + serine [cytosol] → phenylalanine [cytosol] + serine [extracellular] | several | - | SLC7A5 | -
HMR_5788 | Na+ [extracellular] + phenylalanine [cytosol] + threonine [extracellular] → Na+ [cytosol] + phenylalanine [extracellular] + threonine [cytosol] | several | - | SLC7A6 | -
HMR_5861 | citrulline [cytosol] + Na+ [extracellular] + phenylalanine [extracellular] → citrulline [extracellular] + Na+ [cytosol] + phenylalanine [cytosol] | several | - | SLC7A6 | -
(reversible) | glycine [extracellular] + phenylalanine [cytosol] → glycine [cytosol] + phenylalanine [extracellular] | several | - | SLC7A5 | -
Transport of Phenylalanine by Y+Lat1 Or Y+Lat2 with Symport of H | arginine [cytosol] + H+ [extracellular] + phenylalanine [extracellular] → arginine [extracellular] + H+ [cytosol] + phenylalanine [cytosol] | several | - | (SLC7A6 and SLC3A2) or (SLC7A7 and SLC3A2) | -
(reversible) | glutamine [extracellular] + phenylalanine [cytosol] → glutamine [cytosol] + phenylalanine [extracellular] | several | - | SLC7A5 | -
(reversible) | phenylalanine [extracellular] → phenylalanine [cytosol] | several | - | (SLC7A8 and SLC3A2) or SLC7A2 or SLC7A5 or SLC36A1 or SLC7A1 or SLC43A1 or SLC7A7 or SLC43A2 | -
(reversible) | methionine [extracellular] + phenylalanine [cytosol] → methionine [cytosol] + phenylalanine [extracellular] | several | - | SLC7A5 | -
(reversible) | phenylalanine [extracellular] + tryptophan [cytosol] → phenylalanine [cytosol] + tryptophan [extracellular] | several | - | SLC7A5 | -
(reversible) | cysteine [extracellular] + phenylalanine [cytosol] → cysteine [cytosol] + phenylalanine [extracellular] | several | - | SLC7A5 or ABCA1 | -
(reversible) | phenylalanine [extracellular] + tyrosine [cytosol] → phenylalanine [cytosol] + tyrosine [extracellular] | several | - | SLC7A5 or ABCA1 | -
HMR_5524 | tryptophan [cytosol] + tyrosine [extracellular] → tryptophan [extracellular] + tyrosine [cytosol] | several | - | SLC7A5 | -
HMR_5530 | threonine [cytosol] + tryptophan [extracellular] → threonine [extracellular] + tryptophan [cytosol] | several | - | SLC7A5 or ABCA1 | -
HMR_5091 | threonine [extracellular] → threonine [cytosol] | several | - | (SLC7A8 and SLC3A2) or SLC7A2 or SLC7A5 or SLC36A1 or SLC7A1 or SLC43A1 or SLC7A7 or SLC43A2 | -
HMR_5547 | threonine [cytosol] + tyrosine [extracellular] → threonine [extracellular] + tyrosine [cytosol] | several | - | SLC7A5 | -
HMR_5326 | Na+ [extracellular] + threonine [extracellular] → Na+ [cytosol] + threonine [cytosol] | several | - | SLC6A15 or SLC38A2 or SLC6A14 | -
HMR_5572 | threonine [cytosol] + valine [extracellular] → threonine [extracellular] + valine [cytosol] | several | - | SLC7A5 | -
HMR_5565 | proline [cytosol] + threonine [extracellular] → proline [extracellular] + threonine [cytosol] | several | - | SLC7A5 | -
HMR_5742 | Na+ [extracellular] + proline [extracellular] + tryptophan [cytosol] → Na+ [cytosol] + proline [cytosol] + tryptophan [extracellular] | several | - | SLC7A6 | -
HMR_5564 | proline [cytosol] + valine [extracellular] → proline [extracellular] + valine [cytosol] | several | - | SLC7A5 | -
HMR_5744 | Na+ [extracellular] + proline [extracellular] + tyrosine [cytosol] → Na+ [cytosol] + proline [cytosol] + tyrosine [extracellular] | several | - | SLC7A6 | -
HMR_5671 | Na+ [extracellular] + proline [cytosol] + tryptophan [extracellular] → Na+ [cytosol] + proline [extracellular] + tryptophan [cytosol] | several | - | SLC7A6 or SLC7A5 | -
HMR_5748 | Na+ [extracellular] + proline [extracellular] + valine [cytosol] → Na+ [cytosol] + proline [cytosol] + valine [extracellular] | several | - | SLC7A6 | -
HMR_5701 | Na+ [extracellular] + proline [cytosol] + tyrosine [extracellular] → Na+ [cytosol] + proline [extracellular] + tyrosine [cytosol] | several | - | SLC7A6 | -
HMR_5749 | Na+ [extracellular] + proline [extracellular] + threonine [cytosol] → Na+ [cytosol] + proline [cytosol] + threonine [extracellular] | several | - | SLC7A6 | -
HMR_5777 | Na+ [extracellular] + proline [cytosol] + valine [extracellular] → Na+ [cytosol] + proline [extracellular] + valine [cytosol] | several | - | SLC7A6 | -
HMR_5877 | lysine [cytosol] + Na+ [extracellular] + proline [extracellular] → lysine [extracellular] + Na+ [cytosol] + proline [cytosol] | several | - | SLC7A6 | -
HMR_5792 | Na+ [extracellular] + proline [cytosol] + threonine [extracellular] → Na+ [cytosol] + proline [extracellular] + threonine [cytosol] | several | - | SLC7A6 | -
HMR_5878 | arginine [cytosol] + Na+ [extracellular] + proline [extracellular] → arginine [extracellular] + Na+ [cytosol] + proline [cytosol] | several | - | SLC7A6 | -
Aspartate Intake by System Asct-1 Transporter | aspartate [extracellular] + Na+ [extracellular] + proline [cytosol] → aspartate [cytosol] + Na+ [cytosol] + proline [extracellular] | several | - | SLC1A4 | -
HMR_5879 | Na+ [extracellular] + ornithine [cytosol] + proline [extracellular] → Na+ [cytosol] + ornithine [extracellular] + proline [cytosol] | several | - | SLC7A6 | -
Glutamate Intake by System Asct-1 Transporter | glutamate [extracellular] + Na+ [extracellular] + proline [cytosol] → glutamate [cytosol] + Na+ [cytosol] + proline [extracellular] | several | - | SLC1A4 | -
HMR_4931 | cystine [extracellular] + glutamate [cytosol] → cystine [cytosol] + glutamate [extracellular] | several | - | SLC7A11 and SLC3A2 | -
HMR_4932 | glutamate [extracellular] + H+ [extracellular] + K+ [cytosol] + 3 Na+ [extracellular] → glutamate [cytosol] + H+ [cytosol] + K+ [extracellular] + 3 Na+ [cytosol] | several | - | SLC1A3 | -
HMR_5122 | glutamate [cytosol] + H+ [cytosol] → glutamate [mitochondria] + H+ [mitochondria] | several | - | SLC25A22 | -
HMR_5330 | glutamate [extracellular] + Na+ [extracellular] → glutamate [cytosol] + Na+ [cytosol] | several | - | SLC1A3 or SLC25A20 | -
HMR_5880 | histidine [cytosol] + Na+ [extracellular] + proline [extracellular] → histidine [extracellular] + Na+ [cytosol] + proline [cytosol] | several | - | SLC7A6 | -
(reversible) | glycine [extracellular] + proline [cytosol] → glycine [cytosol] + proline [extracellular] | several | - | SLC7A5 | -
HMR_5881 | citrulline [cytosol] + Na+ [extracellular] + proline [extracellular] → citrulline [extracellular] + Na+ [cytosol] + proline [cytosol] | several | - | SLC7A6 | -
(reversible) | alanine [extracellular] + proline [cytosol] → alanine [cytosol] + proline [extracellular] | several | - | SLC7A5 | -
HMR_6373 | H+ [extracellular] + proline [extracellular] → H+ [cytosol] + proline [cytosol] | several | - | SLC36A1 or SLC36A4 | -
(reversible) | glutamine [extracellular] + proline [cytosol] → glutamine [cytosol] + proline [extracellular] | several | - | SLC7A5 | -
(reversible) | proline [extracellular] + serine [cytosol] → proline [cytosol] + serine [extracellular] | several | - | SLC7A5 | -
(reversible) | methionine [extracellular] + proline [cytosol] → methionine [cytosol] + proline [extracellular] | several | - | SLC7A5 | -
(reversible) | proline [extracellular] + tryptophan [cytosol] → proline [cytosol] + tryptophan [extracellular] | several | - | SLC7A5 or ABCA1 | -
(reversible) | phenylalanine [extracellular] + proline [cytosol] → phenylalanine [cytosol] + proline [extracellular] | several | - | SLC7A5 or ABCA1 | -
(reversible) | proline [extracellular] + tyrosine [cytosol] → proline [cytosol] + tyrosine [extracellular] | several | - | SLC7A5 | -
(reversible) | cysteine [extracellular] + proline [cytosol] → cysteine [cytosol] + proline [extracellular] | several | - | SLC7A5 | -
(reversible) | proline [extracellular] + valine [cytosol] → proline [cytosol] + valine [extracellular] | several | - | SLC7A5 | -
(reversible) | leucine [extracellular] + proline [cytosol] → leucine [cytosol] + proline [extracellular] | several | - | SLC7A5 | -
(reversible) | proline [extracellular] + threonine [cytosol] → proline [cytosol] + threonine [extracellular] | several | - | SLC7A5 | -
(reversible) | asparagine [extracellular] + proline [cytosol] → asparagine [cytosol] + proline [extracellular] | several | - | SLC7A5 | -
(reversible) | homoserine [extracellular] + proline [cytosol] → homoserine [cytosol] + proline [extracellular] | several | - | SLC7A5 | -
Transport of L-Proline   via Proton Symport, Reversible, Lysosomal (reversible) | H+ [cytosol] + proline [cytosol] → H+ [lysosome] + proline [lysosome] | several | 1.14.11.2 | SLC36A1 | -
HMR_5059 | proline [lysosome] → proline [cytosol] | several | - | SLC36A1 | -
Transport of L-Proline   via Proton Symport, Reversible, Lysosomal | H+ [lysosome] + proline [lysosome] → H+ [cytosol] + proline [cytosol] | several | 1.14.11.2 | SLC36A1 | -
HMR_5787 | Na+ [extracellular] + threonine [extracellular] + tryptophan [cytosol] → Na+ [cytosol] + threonine [cytosol] + tryptophan [extracellular] | several | - | SLC7A6 | -
HMR_5674 | Na+ [extracellular] + threonine [cytosol] + tryptophan [extracellular] → Na+ [cytosol] + threonine [extracellular] + tryptophan [cytosol] | several | - | SLC7A6 or SLC7A5 | -
HMR_5789 | Na+ [extracellular] + threonine [extracellular] + tyrosine [cytosol] → Na+ [cytosol] + threonine [cytosol] + tyrosine [extracellular] | several | - | SLC7A6 | -
HMR_5704 | Na+ [extracellular] + threonine [cytosol] + tyrosine [extracellular] → Na+ [cytosol] + threonine [extracellular] + tyrosine [cytosol] | several | - | SLC7A6 | -
HMR_5794 | Na+ [extracellular] + threonine [extracellular] + valine [cytosol] → Na+ [cytosol] + threonine [cytosol] + valine [extracellular] | several | - | SLC7A6 | -
HMR_5779 | Na+ [extracellular] + threonine [cytosol] + valine [extracellular] → Na+ [cytosol] + threonine [extracellular] + valine [cytosol] | several | - | SLC7A6 | -